ThominisUnknown (maureencarey/paradigm): Intracellular demand
Organism: an organism or community that the file does not name
1 reaction.
The model file names no subsystems; reactions are grouped by the subsystem or pathway that their identifiers have in BiGG, VMH, KEGG or MetaCyc, so a group may be only a fragment of its pathway.

Boundary reactions, cytosol, leaves the system: biomass.